Primary bile acid biosynthesis in [Faecalibacterium] sp. CAG:1138 (metagenomic species pangenome msp_1164)
Subsystem of Gut microbiome atlas model msp_1164, a genome-scale metabolic model of [Faecalibacterium] sp. CAG:1138 (metagenomic species pangenome msp_1164). It holds 8 reactions.
The model file names no subsystems; reactions are grouped by the subsystem or pathway that their identifiers have in BiGG, VMH, KEGG or MetaCyc, so a group may be only a fragment of its pathway.

1. Taurocholate amidohydrolase, EC 3.5.1.24
   H2O + Taurocholate ⇌ Taurine + Cholate  (cytosol)

2. chenodeoxycholoyltaurine amidohydrolase, EC 3.5.1.24, 3.5.1.74
   H2O + Taurochenodeoxycholate ⇌ Taurine + Chenodiol  (cytosol)

3. Glycochenodeoxycholate amidohydrolase, EC 3.5.1.24
   H2O + Glycochenodeoxycholate ⇌ Glycine + Chenodiol  (cytosol)

4. Glycocholate amidohydrolase, EC 3.5.1.24
   H2O + Glycocholate ⇌ Glycine + Cholate  (cytosol)

5. 3alpha,7alpha-Dihydroxy-5beta-cholestane:NAD+ oxidoreductase, EC 1.1.1.50, 1.1.1.53
   NADH + H+ + 7alpha-Hydroxy-5beta-cholestan-3-one → NAD + 5beta-Cholestane-3alpha,7alpha-diol  (cytosol)

6. 3alpha,7alpha-Dihydroxy-5beta-cholestane:NADP+ oxidoreductase, EC 1.1.1.50, 1.1.1.53
   NADPH + H+ + 7alpha-Hydroxy-5beta-cholestan-3-one → NADP + 5beta-Cholestane-3alpha,7alpha-diol  (cytosol)

7. 3alpha,7alpha,12alpha-Trihydroxy-5beta-cholestane:NAD+, EC 1.1.1.50, 1.1.1.53
   NADH + H+ + 7alpha,12alpha-Dihydroxy-5beta-cholestan-3-one → NAD + 3alpha,7alpha,12alpha-Trihydroxycoprostane  (cytosol)

8. 3alpha,7alpha,12alpha-Trihydroxy-5beta-cholestane:NADP+, EC 1.1.1.50, 1.1.1.53
   NADPH + H+ + 7alpha,12alpha-Dihydroxy-5beta-cholestan-3-one → NADP + 3alpha,7alpha,12alpha-Trihydroxycoprostane  (cytosol)